# Folate transport and metabolism - Klebsiella pneumoniae subsp. pneumoniae KPNIH29
KEGG pathway kpv04981
Organism: Klebsiella pneumoniae subsp. pneumoniae KPNIH29 (Prokaryotes > Bacteria > Enterobacteria > Klebsiella)
Derived from the reference map by orthology, which does not show that the pathway is active here.
Only part of this genome's gene assignments is listed here.
Class: Organismal Systems > Digestive system

[Genes]
  folA (KPNIH29_04035): dihydrofolate reductase [K00287; EC 1.5.1.3]
  KPNIH29_05460: homocysteine methyltransferase [K00547; EC 2.1.1.10]
  metH (KPNIH29_01280): B12-dependent methionine synthase [K00548; EC 2.1.1.13]
  KPNIH29_21605: thymidylate synthase [K00560; EC 2.1.1.45]
  KPNIH29_19750: serine hydroxymethyltransferase [K00600; EC 2.1.2.1]
  KPNIH29_22210: 5-formyltetrahydrofolate cyclo-ligase [K01934; EC 6.3.3.2]
